One subsystem of B_producta (DriesClose/Validation-PaRMMoSaHN), a genome-scale metabolic model of an organism or community that the file does not name: 3 reactions and 33 genes.

1. ATP phosphohydrolase (protein-secreting), EC 7.1.2.2, 3.6.3.14
   H2O + ATP -> Phosphate + H+ + ADP  (cytosol)
   Genes: (OCPOBL_09845 and (OCPOBL_09855 or OCPOBL_16515 or OCPOBL_17580)) or OCPOBL_00865 or OCPOBL_00870 or OCPOBL_01850 or OCPOBL_01920 or OCPOBL_02400 or OCPOBL_02405 or OCPOBL_03790 or OCPOBL_08860 or OCPOBL_08865 or OCPOBL_10140 or OCPOBL_10145 or OCPOBL_10250 or OCPOBL_15060 or OCPOBL_16585 or OCPOBL_17610 or OCPOBL_24365 or OCPOBL_24370 or OCPOBL_25305 or OCPOBL_25310 or OCPOBL_28795

2. phosphate-transporting ATPase, EC 3.6.3.27, 3.A.1.7.-, 7.3.2.1
   H2O [cytosol] + ATP [cytosol] + Phosphate [extracellular space] -> 2 Phosphate [cytosol] + H+ [cytosol] + ADP [cytosol]
   Genes: OCPOBL_03755 or OCPOBL_03790 or OCPOBL_16585 or OCPOBL_17610 or OCPOBL_28795

3. ATP phosphohydrolase (ferric-ion-transporting), EC 3.6.3.30, 7.2.2.e
   H2O [cytosol] + ATP [cytosol] + fe3 [extracellular space] -> Phosphate [cytosol] + H+ [cytosol] + ADP [cytosol] + fe3 [cytosol]
   Genes: OCPOBL_00865 or OCPOBL_04045 or OCPOBL_04110 or OCPOBL_06210 or OCPOBL_15060 or OCPOBL_16585 or OCPOBL_17075 or OCPOBL_23135 or OCPOBL_23140 or OCPOBL_28355 or OCPOBL_28365 or OCPOBL_28795

Genes: OCPOBL_09845, OCPOBL_09855, OCPOBL_16515, OCPOBL_17580, OCPOBL_00865, OCPOBL_00870, OCPOBL_01850, OCPOBL_01920, OCPOBL_02400, OCPOBL_02405, OCPOBL_03790, OCPOBL_08860, OCPOBL_08865, OCPOBL_10140, OCPOBL_10145, OCPOBL_10250, OCPOBL_15060, OCPOBL_16585, OCPOBL_17610, OCPOBL_24365, OCPOBL_24370, OCPOBL_25305, OCPOBL_25310, OCPOBL_28795, OCPOBL_03755, OCPOBL_04045, OCPOBL_04110, OCPOBL_06210, OCPOBL_17075, OCPOBL_23135, OCPOBL_23140, OCPOBL_28355, OCPOBL_28365

Subsystem: arsenate detoxification I